One subsystem of 1719.86 (emmamglass/PATHGENN), a genome-scale metabolic model of Corynebacterium pseudotuberculosis: 7 reactions and 8 genes.
The model file names no subsystems; reactions are grouped by the subsystem or pathway that their identifiers have in BiGG, VMH, KEGG or MetaCyc, so a group may be only a fragment of its pathway.
Gene identifiers with a prefix, such as mhz:Metho_1043, appear to be sequence matches in KEGG and can belong to other species.

reaction | equation | compartment | EC | gene rule | PMID
Coenzyme B:coenzyme M:methanophenazine oxidoreductase | CoM-S-S-CoB + Dihydromethanophenazine ⇌ HTP + Methanophenazine + CoM | cytosol | 1.8.98.1 | mhz:Metho_1043 or arac:E0W69_001825 | -
5,10-methylenetetrahydromethanopterin:glycine hydroxymethyltransferase | H4MPT + L-Serine ⇌ 5,10-Methylenetetrahydromethanopterin + H2O + Glycine | cytosol | 2.1.2.-, 2.1.2.1 | cpl:Cp3995_0740 | -
Fructose-Bisphosphate Aldolase, Putative | Glycerone-phosphate + Glyceraldehyde3-phosphate ⇌ D-fructose-1,6-bisphosphate | cytosol | 4.1.2.13 | cpl:Cp3995_1911 | -
Phosphofructokinase | D-fructose-6-phosphate + ATP ⇌ D-fructose-1,6-bisphosphate + ADP + H+ | cytosol | 2.7.1.11 | cpl:Cp3995_0893 | -
Fructose-1,6-Bisphosphatase, Putative / D-Fructose-1,6-Bisphosphate 1-Phosphohydrolase, Putative / Fbpase, Putative | H2O + D-fructose-1,6-bisphosphate ⇌ Phosphate + D-fructose-6-phosphate | cytosol | 3.1.3.11 | cpl:Cp3995_0750 | -
rxn07849 | Formylmethanofuran + H2O ⇌ Methanofuran + Formate | cytosol | 1.2.99.5 | mhi:Mhar_0798 | -
(2S)-Lactyl-2-Diphospho-5'-Guanosine:7,8-Didemethyl-8-Hydroxy-5-Deazariboflavin Lactylphosphotransferase | 7,8-didemethyl-8-hydroxy-5-deazariboflavin + lactyl-(2)-diphospho-(5')-guanosine → 10-[(2S,3S,4R)-5-{[(1S)-1-carboxylatoethyl phosphonato]oxy}-2,3,4-trihydroxypentyl]-8-hydroxy- 2,4-dioxo-2H,3H,4H,10H-pyrimido[4,5-b]quinolin-3-ide + H+ + GMP | cytosol | 2.7.8.28 | lmd:METH_04445 | -

Subsystem: Methane metabolism